One subsystem of AGORA2 Staphylococcus aureus M0055, a genome-scale metabolic model of Staphylococcus aureus M0055, version 2.01: 22 reactions and 23 genes.

reaction | equation | compartment | EC | gene rule | PMID
aspartate kinase, irreversible | L-aspartate + ATP -> 4-Phospho-L-aspartate + ADP | cytosol | - | 1158508.3.1191.peg or 1158508.3.1254.peg | -
aspartate-semialdehyde dehydrogenase | L-Aspartate 4-semialdehyde + NADP+ + phosphate <-> 4-Phospho-L-aspartate + H+ + NADPH | cytosol | 1.2.1.11 | 1158508.3.1255_2.peg | -
choline dehydrogenase | Choline + NAD+ -> betaine aldehyde + H+ + NADH | cytosol | 1.1.1.-, 1.1.1.1 | UEW_RS16830 | -
betaine-aldehyde dehydrogenase | betaine aldehyde + H2O + NAD+ -> glycine betaine + 2 H+ + NADH | cytosol | 1.2.1.8 | UEW_RS16835 | -
betaine-aldehyde dehydrogenase | betaine aldehyde + H2O + NADP+ -> glycine betaine + 2 H+ + NADPH | cytosol | 1.2.1.8 | UEW_RS16835 | -
glycerate dehydrogenase | H+ + 3-hydroxypyruvate + NADH <-> D-glycerate + NAD+ | cytosol | 1.1.1.29 | UEW_RS15160 or UEW_RS07295 | -
Glycerate dehydrogenase (NADP) | H+ + 3-hydroxypyruvate + NADPH <-> D-glycerate + NADP+ | cytosol | 1.1.1.79, 1.1.1.81 | UEW_RS15160 or UEW_RS07295 | -
homoserine dehydrogenase (NADH) | L-homoserine + NAD+ <-> L-Aspartate 4-semialdehyde + H+ + NADH | cytosol | 1.1.1.3 | 1158508.3.1192.peg | -
homoserine dehydrogenase (NADPH) | L-homoserine + NADP+ <-> L-Aspartate 4-semialdehyde + H+ + NADPH | cytosol | 1.1.1.3 | 1158508.3.1192.peg | -
homoserine kinase | ATP + L-homoserine -> ADP + H+ + O-phosphonato-L-homoserine(2-) | cytosol | 2.7.1.39 | 1158508.3.1194_6.peg | -
Threonine Synthase | H2O + O-phosphonato-L-homoserine(2-) -> phosphate + L-threonine | cytosol | 4.2.3.1 | 1158508.3.1193.peg | -
Threonine aldolase | L-threonine -> Acetaldehyde + Glycine | cytosol | - | 1158508.3.1180.peg | -
glycine-cleavage complex | Glycine + H+ + Lipoylprotein -> S-Aminomethyldihydrolipoylprotein + CO2 | cytosol | 1.4.4.2 | UEW_RS10930 or UEW_RS10935 | -
glycine cleavage complex | S-Aminomethyldihydrolipoylprotein + 5,6,7,8-Tetrahydrofolate -> Dihydrolipolprotein + 5,10-Methylenetetrahydrofolate + Ammonium | cytosol | 2.1.2.10 | UEW_RS10940 and UEW_RS07015 | -
glycine-cleavage complex | Dihydrolipolprotein + NAD+ -> H+ + Lipoylprotein + NADH | cytosol | 1.8.1.4 | (unknown gene and UEW_RS07015) or (UEW_RS07015 and UEW_RS10930 and UEW_RS10935) | -
Glycine Hydroxymethyltransferase, Reversible | L-serine + 5,6,7,8-Tetrahydrofolate <-> Glycine + H2O + 5,10-Methylenetetrahydrofolate | cytosol | 2.1.2.1 | 1158508.3.2021.peg | -
glycine C-acetyltransferase irreversible | Acetyl-CoA + Glycine -> L-2-amino-3-oxobutanoic acid + CoA | cytosol | - | 1158508.3.453_4.peg | -
L-threonine dehydrogenase | NAD+ + L-threonine -> L-2-amino-3-oxobutanoic acid + H+ + NADH | cytosol | 1.1.1.103 | 1158508.3.456.peg | -
L-Threonine Deaminase | L-threonine -> 2-Oxobutanoate + Ammonium | cytosol | 4.3.1.19 | 1158508.3.1302_2.peg or 1158508.3.1970_3.peg | -
3-Phospho-D-glycerateNAD+ 2-oxidoreductase | 3-Phospho-D-glycerate + NAD+ <-> 3-phosphonatooxypyruvate(3-) + H+ + NADH | cytosol | 1.1.1.95 | 1158508.3.1642.peg | -
Phosphoserine Transaminase | 3-phosphonatooxypyruvate(3-) + L-glutamate -> 2-Oxoglutarate + O-Phospho-L-serine | cytosol | 2.6.1.52 | 1158508.3.1641_3.peg | -
Phosphoserine Phosphatase (L-Serine) | H2O + O-Phospho-L-serine -> phosphate + L-serine | cytosol | 3.1.3.3 | 1158508.3.1643_4.peg | -

Subsystem: Glycine, serine, alanine, and threonine metabolism